consensus_com (YunliEricHsieh/IMIC): Transport (part 28 of 47)
Organism: an organism or community that the file does not name
9948 reactions and 4651 genes.
The model file names no subsystems; reactions are grouped by the subsystem or pathway that their identifiers have in BiGG, VMH, KEGG or MetaCyc, so a group may be only a fragment of its pathway.

5666. MNXR96797_e8_r
   MNXM735978 [cytosol_8] => Chloride [extracellular space]
   Genes: HLX50_20570

5667. MNXR96797_e6_r
   MNXM735978 [cytosol_6] => Chloride [extracellular space]
   Genes: HLX48_RS02700

5668. MNXR96797_e9_r
   MNXM735978 [cytosol_9] => Chloride [extracellular space]
   Genes: none (spontaneous)

5669. MNXR96495_c8
   H2O [cytosol_8] + MNXM3 [cytosol_8] + MNXM733186 [cytosol_8] => Cadmium [extracellular space] + MNXM1 [cytosol_8] + MNXM9 [cytosol_8] + MNXM40333 [cytosol_8]
   Genes: HLX50_00170 or HLX50_07305

5670. MNXR96495_c5
   MNXM3 [cytosol_5] + H2O [cytosol_5] + MNXM733186 [cytosol_5] => Cadmium [extracellular space] + MNXM1 [cytosol_5] + MNXM9 [cytosol_5] + MNXM40333 [cytosol_5]
   Genes: HLX47_RS06115

5671. MNXR96495_c9
   H2O [cytosol_9] + MNXM3 [cytosol_9] + MNXM733186 [cytosol_9] => Cadmium [extracellular space] + MNXM1 [cytosol_9] + MNXM9 [cytosol_9] + MNXM40333 [cytosol_9]
   Genes: HLX52_01380

5672. MNXR190529_e11
   N-Acetyl-D-glucosamine [extracellular space] + MNXM73 [cytosol_11] => MNXM23 [cytosol_11] + MNXM1105999 [cytosol_11]
   Genes: HRD57_08350 or HRD57_09595 or (HRD57_08350 and HRD57_08345) or (HRD57_08350 and HRD57_11605)

5673. MNXR190535_e11
   N-Acetyl-D-mannosamine [extracellular space] + MNXM73 [cytosol_11] => MNXM23 [cytosol_11] + MNXM1105998 [cytosol_11]
   Genes: HRD57_08350

5674. MNXR153015_e11
   Arbutin C12H16O7 [extracellular space] + MNXM73 [cytosol_11] => MNXM23 [cytosol_11] + MNXM2806 [cytosol_11]
   Genes: HRD57_08350 or (HRD57_08350 and HRD57_08800)

5675. MNXR151648_e11
   MNXM727871 [extracellular space] + MNXM73 [cytosol_11] => MNXM23 [cytosol_11] + MNXM733261 [cytosol_11]
   Genes: HRD57_08350

5676. MNXR190253_e11
   D-Fructose [extracellular space] + MNXM73 [cytosol_11] => MNXM23 [cytosol_11] + MNXM1104787 [cytosol_11]
   Genes: HRD57_04595 or HRD57_08350 or HRD57_02050 or HRD57_08090 or (HRD57_08350 and HRD57_04650) or (HRD57_04685 and HRD57_11025) or (HRD57_02690 and HRD57_08350 and HRD57_08345) or (HRD57_02695 and HRD57_08350 and HRD57_08345) or (HRD57_02700 and HRD57_08350 and HRD57_08345) or (HRD57_06150 and HRD57_08350 and HRD57_08345) or (HRD57_08350 and HRD57_04680 and HRD57_11035) or (HRD57_08075 and HRD57_08085 and HRD57_08090 and HRD57_09325) or (HRD57_11040 and HRD57_04880 and HRD57_11035 and HRD57_11045)

5677. MNXR182405_e11
   D-Fructose [extracellular space] + MNXM73 [cytosol_11] => MNXM23 [cytosol_11] + MNXM1107898 [cytosol_11]
   Genes: HRD57_02050 or (HRD57_04650 and HRD57_08090) or (HRD57_04685 and HRD57_11025) or (HRD57_08075 and HRD57_08085 and HRD57_08090 and HRD57_09325) or (HRD57_11040 and HRD57_04880 and HRD57_11035 and HRD57_11045)

5678. MNXR157477_e11
   L-fuculose [extracellular space] + MNXM73 [cytosol_11] => MNXM23 [cytosol_11] + MNXM731750 [cytosol_11]

5679. MNXR100018_e11
   Galactitol [extracellular space] + MNXM73 [cytosol_11] => MNXM23 [cytosol_11] + MNXM731248 [cytosol_11]
   Genes: (HRD57_08350 and HRD57_08345) or (HRD57_11860 and HRD57_12685) or (HRD57_08350 and HRD57_12675 and HRD57_10085) or (HRD57_10075 and HRD57_10080 and HRD57_10085) or (HRD57_11840 and HRD57_11855 and HRD57_11860)

5680. MNXR157517_e11
   D-Galactose [extracellular space] + MNXM73 [cytosol_11] => MNXM23 [cytosol_11] + MNXM1103987 [cytosol_11]
   Genes: HRD57_08350 and HRD57_04330

5681. MNXR188093_e11
   D-Glucosamine [extracellular space] + MNXM73 [cytosol_11] => MNXM23 [cytosol_11] + MNXM1104065 [cytosol_11]
   Genes: HRD57_04910 or HRD57_04970 or HRD57_08350

5682. MNXR157749_e11
   Alpha D-glucose [extracellular space] + MNXM73 [cytosol_11] => MNXM23 [cytosol_11] + MNXM1105855 [cytosol_11]
   Genes: HRD57_04810

5683. MNXR188131_e11
   D-Glucose [extracellular space] + MNXM73 [cytosol_11] => MNXM23 [cytosol_11] + MNXM1105858 [cytosol_11]
   Genes: HRD57_04970 or HRD57_09425 or (HRD57_08350 and HRD57_11605) or (HRD57_02690 and HRD57_08350 and HRD57_08345) or (HRD57_02695 and HRD57_08350 and HRD57_08345) or (HRD57_02700 and HRD57_08350 and HRD57_08345) or (HRD57_08350 and HRD57_12780 and HRD57_11605)

5684. MNXR159541_e11
   MNXM734566 [extracellular space] + H2O [cytosol_11] + MNXM73 [cytosol_11] => 3 MNXM1 [cytosol_11] + MNXM9 [cytosol_11] + MNXM23 [cytosol_11] + MNXM734566 [cytosol_11]

5685. MNXR104266_e11
   Salicin [extracellular space] + MNXM73 [cytosol_11] => MNXM23 [cytosol_11] + MNXM3356 [cytosol_11]
   Genes: HRD57_08350 or (HRD57_08350 and HRD57_08800)

5686. MNXR192038_e11
   D-Sorbitol [extracellular space] + MNXM73 [cytosol_11] => MNXM23 [cytosol_11] + MNXM1104463 [cytosol_11]
   Genes: HRD57_08350 or HRD57_09085 or (HRD57_08350 and HRD57_08345) or (HRD57_09085 and HRD57_09095)

5687. MNXR146497_e11
   Sucrose [extracellular space] + MNXM73 [cytosol_11] => MNXM23 [cytosol_11] + MNXM725918 [cytosol_11]
   Genes: HRD57_04910 or HRD57_08350 or (HRD57_08350 and HRD57_08345) or (HRD57_00165 and HRD57_08350 and HRD57_08345)

5688. MNXR104711_e11
   MNXM73 [cytosol_11] + MNXM729615 [extracellular space] => MNXM23 [cytosol_11] + MNXM11293 [cytosol_11]
   Genes: HRD57_04655

5689. MNXR162947_e11
   MNXM1094283 [extracellular space] + MNXM73 [cytosol_11] => MNXM23 [cytosol_11] + MNXM731056 [cytosol_11]
   Genes: HRD57_04650

5690. MNXR100583_c8
   H+ [extracellular space] + Hexadecanoate (n-C16:0) [extracellular space] => MNXM1 [cytosol_8] + MNXM108 [cytosol_8]
   Genes: HLX50_04445 and HLX50_03965

5691. MNXR100583_e14
   H+ [extracellular space] + Hexadecanoate (n-C16:0) [extracellular space] => MNXM1 [cytosol_14] + MNXM108 [cytosol_14]
   Genes: HLV39_RS08340

5692. MNXR188609_c4
   H+ [extracellular space] + Hexadecanoate (n-C16:0) [extracellular space] + MNXM3 [cytosol_4] + MNXM727276 [cytosol_4] => 2 MNXM1 [cytosol_4] + MNXM11 [cytosol_4] + MNXM728294 [cytosol_4] + MNXM1106160 [cytosol_4]
   Genes: HLX46_RS01675

5693. MNXR97080_e12
   H+ [extracellular space] + Deoxyadenosine [extracellular space] => MNXM1 [cytosol_12] + MNXM625 [cytosol_12]
   Genes: HLV32_RS11280

5694. MNXR104818_e12
   H+ [extracellular space] + Thymidine [extracellular space] => MNXM1 [cytosol_12] + MNXM420 [cytosol_12]
   Genes: HLV32_RS11280

5695. MNXR104819_e12
   Sodium [extracellular space] + Thymidine [extracellular space] => MNXM27 [cytosol_12] + MNXM420 [cytosol_12]
   Genes: HLV32_RS11280

5696. MNXR104266_e12
   Salicin [extracellular space] + MNXM73 [cytosol_12] => MNXM23 [cytosol_12] + MNXM3356 [cytosol_12]
   Genes: HLV32_RS06575 or (HLV32_RS04310 and HLV32_RS11670)

5697. MNXR104266_c4
   Salicin [extracellular space] + MNXM73 [cytosol_4] => MNXM23 [cytosol_4] + MNXM3356 [cytosol_4]

5698. MNXR104266_e3
   Salicin [extracellular space] + MNXM73 [cytosol_3] => MNXM23 [cytosol_3] + MNXM3356 [cytosol_3]
   Genes: HLX45_10705 and HLX45_10710

5699. MNXR97029_e6
   MNXM738068 [cytosol_6] => L-Cysteine [extracellular space]
   Genes: HLX48_RS13935

5700. export_MNXM733435_8
   MNXM733435 [cytosol_8] => Ferrichrome-e0 [extracellular space]

5701. ferrichrome transport via ton system (extracellular)
   H+ [extracellular space] + Ferrichrome-e0 [extracellular space] => MNXM1 [cytosol_8]
   Genes: HLX50_11245

5702. MNXR102225_c8
   H+ [extracellular space] + MNXM741175 [cytosol_8] => Ornithine [extracellular space] + MNXM1 [cytosol_8]
   Genes: HLX50_19340

5703. MNXR100209_e12
   H+ [extracellular space] + D-Gluconate [extracellular space] => MNXM1 [cytosol_12] + MNXM341 [cytosol_12]
   Genes: HLV32_RS07090

5704. MNXR100209_e4
   H+ [extracellular space] + D-Gluconate [extracellular space] => MNXM1 [cytosol_4] + MNXM341 [cytosol_4]
   Genes: HLX46_RS01485 or HLX46_RS13200

5705. MNXR100209_e11
   H+ [extracellular space] + D-Gluconate [extracellular space] => MNXM1 [cytosol_11] + MNXM341 [cytosol_11]
   Genes: HRD57_01865

5706. MNXR100209_e3
   H+ [extracellular space] + D-Gluconate [extracellular space] => MNXM1 [cytosol_3] + MNXM341 [cytosol_3]

5707. MNXR104458_e2
   Sulfite [extracellular space] + H2O [cytosol_2] + MNXM3 [cytosol_2] => MNXM1 [cytosol_2] + MNXM40333 [cytosol_2] + MNXM9 [cytosol_2] + MNXM726339 [cytosol_2]
   Genes: (HLX44_RS03155 and HLX44_RS03160 and HLX44_RS13990) or (HLX44_RS03150 and HLX44_RS03155 and HLX44_RS03165 and HLX44_RS03160) or (HLX44_RS03155 and HLX44_RS03165 and HLX44_RS03160 and HLX44_RS13990)

5708. MNXR104458_e9
   Sulfite [extracellular space] + H2O [cytosol_9] + MNXM3 [cytosol_9] => MNXM1 [cytosol_9] + MNXM9 [cytosol_9] + MNXM40333 [cytosol_9] + MNXM726339 [cytosol_9]
   Genes: HLX52_10810

5709. MNXR104458_e6
   Sulfite [extracellular space] + MNXM3 [cytosol_6] + H2O [cytosol_6] => MNXM1 [cytosol_6] + MNXM40333 [cytosol_6] + MNXM9 [cytosol_6] + MNXM726339 [cytosol_6]
   Genes: HLX48_RS05830

5710. export_MNXM726339_6
   MNXM726339 [cytosol_6] => Sulfite [extracellular space]

5711. MNXR104458_e5
   Sulfite [extracellular space] + MNXM3 [cytosol_5] + H2O [cytosol_5] => MNXM1 [cytosol_5] + MNXM9 [cytosol_5] + MNXM40333 [cytosol_5] + MNXM726339 [cytosol_5]
   Genes: HLX47_RS05650 or HLX47_RS13705

5712. MNXR104458_e8
   Sulfite [extracellular space] + H2O [cytosol_8] + MNXM3 [cytosol_8] => MNXM1 [cytosol_8] + MNXM9 [cytosol_8] + MNXM40333 [cytosol_8] + MNXM726339 [cytosol_8]
   Genes: HLX50_09945 or (HLX50_09555 and HLX50_09565)

5713. MNXR104458_e12
   Sulfite [extracellular space] + H2O [cytosol_12] + MNXM3 [cytosol_12] => MNXM1 [cytosol_12] + MNXM40333 [cytosol_12] + MNXM9 [cytosol_12] + MNXM726339 [cytosol_12]
   Genes: HLV32_RS09595

5714. MNXR104458_e14
   Sulfite [extracellular space] + H2O [cytosol_14] + MNXM3 [cytosol_14] => MNXM1 [cytosol_14] + MNXM9 [cytosol_14] + MNXM40333 [cytosol_14] + MNXM726339 [cytosol_14]
   Genes: HLV39_RS12495

5715. MNXR104458_e4
   Sulfite [extracellular space] + H2O [cytosol_4] + MNXM3 [cytosol_4] => MNXM1 [cytosol_4] + MNXM9 [cytosol_4] + MNXM40333 [cytosol_4] + MNXM726339 [cytosol_4]
   Genes: HLX46_RS07260

5716. MNXR104961_e8
   2 H+ [extracellular space] + Thiosulfate [extracellular space] + MNXM558 [cytosol_8] => Hydrogen sulfide [extracellular space] + Sulfite [extracellular space] + 2 MNXM1 [cytosol_8] + MNXM2178 [cytosol_8]
   Genes: HLX50_21350

5717. MNXR104962_e8
   2 H+ [extracellular space] + Thiosulfate [extracellular space] + MNXM191 [cytosol_8] => Hydrogen sulfide [extracellular space] + Sulfite [extracellular space] + 2 MNXM1 [cytosol_8] + MNXM232 [cytosol_8]
   Genes: HLX50_21350

5718. MNXR104964_e8
   Thiosulfate [extracellular space] + H2O [cytosol_8] + MNXM3 [cytosol_8] => MNXM1 [cytosol_8] + MNXM9 [cytosol_8] + MNXM40333 [cytosol_8] + MNXM1094289 [cytosol_8]
   Genes: HLX50_07435 or HLX50_19845

5719. MNXR104964_e12
   Thiosulfate [extracellular space] + H2O [cytosol_12] + MNXM3 [cytosol_12] => MNXM1 [cytosol_12] + MNXM40333 [cytosol_12] + MNXM9 [cytosol_12] + MNXM1094289 [cytosol_12]
   Genes: HLV32_RS01570 or HLV32_RS04710

5720. MNXR104960_e14
   2 H+ [extracellular space] + Thiosulfate [extracellular space] + MNXM223 [cytosol_14] => Hydrogen sulfide [extracellular space] + Sulfite [extracellular space] + 2 MNXM1 [cytosol_14] + MNXM509 [cytosol_14]
   Genes: HLV39_RS11400

5721. MNXR104961_e14
   2 H+ [extracellular space] + Thiosulfate [extracellular space] + MNXM558 [cytosol_14] => Hydrogen sulfide [extracellular space] + Sulfite [extracellular space] + 2 MNXM1 [cytosol_14] + MNXM2178 [cytosol_14]
   Genes: HLV39_RS11400

5722. MNXR104964_e14
   Thiosulfate [extracellular space] + H2O [cytosol_14] + MNXM3 [cytosol_14] => MNXM1 [cytosol_14] + MNXM9 [cytosol_14] + MNXM40333 [cytosol_14] + MNXM1094289 [cytosol_14]
   Genes: HLV39_RS05280 and HLV39_RS06285

5723. MNXR104964_e4
   Thiosulfate [extracellular space] + H2O [cytosol_4] + MNXM3 [cytosol_4] => MNXM1 [cytosol_4] + MNXM9 [cytosol_4] + MNXM40333 [cytosol_4] + MNXM1094289 [cytosol_4]
   Genes: HLX46_RS07260 and HLX46_RS11790 and HLX46_RS13005

5724. MNXR104964_e11
   Thiosulfate [extracellular space] + H2O [cytosol_11] + MNXM3 [cytosol_11] => MNXM1 [cytosol_11] + MNXM40333 [cytosol_11] + MNXM9 [cytosol_11] + MNXM1094289 [cytosol_11]
   Genes: HRD57_01225

5725. MNXR104964_e3
   Thiosulfate [extracellular space] + H2O [cytosol_3] + MNXM3 [cytosol_3] => MNXM1 [cytosol_3] + MNXM9 [cytosol_3] + MNXM40333 [cytosol_3] + MNXM1094289 [cytosol_3]
   Genes: HLX45_05430

5726. MNXR157509_e14_r
   MNXM582 [extracellular space] + MNXM191 [cytosol_14] => D-Gluconate [extracellular space] + MNXM232 [cytosol_14]
   Genes: HLV39_RS06465

5727. MNXR190529_e8
   N-Acetyl-D-glucosamine [extracellular space] + MNXM73 [cytosol_8] => MNXM1105999 [cytosol_8] + MNXM23 [cytosol_8]
   Genes: HLX50_22460

5728. MNXR190535_e8
   N-Acetyl-D-mannosamine [extracellular space] + MNXM73 [cytosol_8] => MNXM23 [cytosol_8] + MNXM1105998 [cytosol_8]
   Genes: HLX50_22460

5729. MNXR152777_e8
   N-Acetylmuramate [extracellular space] + MNXM73 [cytosol_8] => MNXM23 [cytosol_8] + MNXM729216 [cytosol_8]
   Genes: HLX50_22460

5730. MNXR153015_e8
   Arbutin C12H16O7 [extracellular space] + MNXM73 [cytosol_8] => MNXM23 [cytosol_8] + MNXM2806 [cytosol_8]
   Genes: HLX50_22460

5731. MNXR190253_e8
   D-Fructose [extracellular space] + MNXM73 [cytosol_8] => MNXM23 [cytosol_8] + MNXM1104787 [cytosol_8]
   Genes: HLX50_22460

5732. MNXR182405_e8
   D-Fructose [extracellular space] + MNXM73 [cytosol_8] => MNXM23 [cytosol_8] + MNXM1107898 [cytosol_8]
   Genes: HLX50_22460

5733. MNXR100018_e8
   Galactitol [extracellular space] + MNXM73 [cytosol_8] => MNXM23 [cytosol_8] + MNXM731248 [cytosol_8]
   Genes: HLX50_22460

5734. MNXR188093_e8
   D-Glucosamine [extracellular space] + MNXM73 [cytosol_8] => MNXM23 [cytosol_8] + MNXM1104065 [cytosol_8]
   Genes: HLX50_22460

5735. MNXR188131_e8
   D-Glucose [extracellular space] + MNXM73 [cytosol_8] => MNXM23 [cytosol_8] + MNXM1105858 [cytosol_8]
   Genes: HLX50_22460

5736. MNXR146497_e8
   Sucrose [extracellular space] + MNXM73 [cytosol_8] => MNXM23 [cytosol_8] + MNXM725918 [cytosol_8]
   Genes: HLX50_22460

5737. MNXR192038_e12
   D-Sorbitol [extracellular space] + MNXM73 [cytosol_12] => MNXM23 [cytosol_12] + MNXM1104463 [cytosol_12]
   Genes: HLV32_RS09395 or (HLV32_RS09405 and HLV32_RS09395) or (HLV32_RS11670 and HLV32_RS11675)

5738. MNXR104291_e12
   H+ [extracellular space] + D-Sorbitol [extracellular space] => MNXM1 [cytosol_12] + MNXM736685 [cytosol_12]
   Genes: HLV32_RS04590

5739. MNXR104291_e14
   H+ [extracellular space] + D-Sorbitol [extracellular space] => MNXM1 [cytosol_14] + MNXM736685 [cytosol_14]

5740. MNXR104291_e4
   H+ [extracellular space] + D-Sorbitol [extracellular space] => MNXM1 [cytosol_4] + MNXM736685 [cytosol_4]

5741. MNXR192039_c4
   D-Sorbitol [extracellular space] + MNXM73 [cytosol_4] => MNXM23 [cytosol_4] + MNXM1104463 [cytosol_4]
   Genes: HLX46_RS02480

5742. MNXR104291_e11
   H+ [extracellular space] + D-Sorbitol [extracellular space] => MNXM1 [cytosol_11] + MNXM736685 [cytosol_11]
   Genes: HRD57_08485

5743. MNXR192038_e3
   D-Sorbitol [extracellular space] + MNXM73 [cytosol_3] => MNXM23 [cytosol_3] + MNXM1104463 [cytosol_3]
   Genes: HLX45_15795 or (HLX45_10705 and HLX45_10710)

5744. MNXR104291_e3
   H+ [extracellular space] + D-Sorbitol [extracellular space] => MNXM1 [cytosol_3] + MNXM736685 [cytosol_3]
   Genes: HLX45_14125

5745. MNXR190529_e4
   N-Acetyl-D-glucosamine [extracellular space] + MNXM73 [cytosol_4] => MNXM23 [cytosol_4] + MNXM1105999 [cytosol_4]
   Genes: HLX46_RS02495 or HLX46_RS10590 or (HLX46_RS02495 and HLX46_RS02480)

5746. MNXR153015_e4
   Arbutin C12H16O7 [extracellular space] + MNXM73 [cytosol_4] => MNXM23 [cytosol_4] + MNXM2806 [cytosol_4]
   Genes: HLX46_RS02495 and HLX46_RS02480

5747. MNXR190253_e4
   D-Fructose [extracellular space] + MNXM73 [cytosol_4] => MNXM23 [cytosol_4] + MNXM1104787 [cytosol_4]
   Genes: HLX46_RS02495 or HLX46_RS02490 or HLX46_RS11460 or (HLX46_RS02495 and HLX46_RS02480) or (HLX46_RS02495 and HLX46_RS02490) or (HLX46_RS02495 and HLX46_RS02480 and HLX46_RS02490)

5748. MNXR182405_e4
   D-Fructose [extracellular space] + MNXM73 [cytosol_4] => MNXM23 [cytosol_4] + MNXM1107898 [cytosol_4]
   Genes: HLX46_RS02490 or HLX46_RS11460

5749. MNXR100018_e4
   Galactitol [extracellular space] + MNXM73 [cytosol_4] => MNXM23 [cytosol_4] + MNXM731248 [cytosol_4]
   Genes: HLX46_RS02495

5750. MNXR188093_e4
   D-Glucosamine [extracellular space] + MNXM73 [cytosol_4] => MNXM23 [cytosol_4] + MNXM1104065 [cytosol_4]
   Genes: HLX46_RS02495 and HLX46_RS02480

5751. MNXR188131_e4
   D-Glucose [extracellular space] + MNXM73 [cytosol_4] => MNXM23 [cytosol_4] + MNXM1105858 [cytosol_4]
   Genes: HLX46_RS02495 or HLX46_RS10590 or (HLX46_RS02495 and HLX46_RS02480)

5752. MNXR146497_e4
   Sucrose [extracellular space] + MNXM73 [cytosol_4] => MNXM23 [cytosol_4] + MNXM725918 [cytosol_4]
   Genes: HLX46_RS02495 or HLX46_RS14255 or (HLX46_RS02495 and HLX46_RS02480)

5753. MNXR144946_e11
   H+ [extracellular space] + D-Galactose [extracellular space] => MNXM1 [cytosol_11] + MNXM1108175 [cytosol_11]
   Genes: HRD57_08495

5754. MNXR144942_e3
   D-Galactose [extracellular space] + H2O [cytosol_3] + MNXM3 [cytosol_3] => MNXM1 [cytosol_3] + MNXM9 [cytosol_3] + MNXM40333 [cytosol_3] + MNXM1108175 [cytosol_3]
   Genes: HLX45_05130 or (HLX45_05130 and HLX45_14090)

5755. MNXR157517_e3
   D-Galactose [extracellular space] + MNXM73 [cytosol_3] => MNXM23 [cytosol_3] + MNXM1103987 [cytosol_3]
   Genes: HLX45_10705 and HLX45_10710

5756. MNXR105277_c5
   MNXM3 [cytosol_5] + H2O [cytosol_5] + MNXM729215 [cytosol_5] => Zinc [extracellular space] + MNXM1 [cytosol_5] + MNXM9 [cytosol_5] + MNXM40333 [cytosol_5]
   Genes: HLX47_RS01105 or HLX47_RS05595 or HLX47_RS06115 or HLX47_RS08775

5757. MNXR105277_c9
   H2O [cytosol_9] + MNXM3 [cytosol_9] + MNXM729215 [cytosol_9] => Zinc [extracellular space] + MNXM1 [cytosol_9] + MNXM9 [cytosol_9] + MNXM40333 [cytosol_9]
   Genes: HLX52_00620

5758. MNXR95498_e5
   2-Aminoethylphosphonate [extracellular space] + MNXM3 [cytosol_5] + H2O [cytosol_5] => MNXM1 [cytosol_5] + MNXM9 [cytosol_5] + MNXM40333 [cytosol_5] + MNXM1692 [cytosol_5]
   Genes: HLX47_RS05675

5759. MNXR154531_e5
   Ala-Gln [extracellular space] + MNXM3 [cytosol_5] + H2O [cytosol_5] => MNXM1 [cytosol_5] + MNXM9 [cytosol_5] + MNXM40333 [cytosol_5] + MNXM1092537 [cytosol_5]
   Genes: HLX47_RS00625

5760. MNXR154534_e5
   L-alanylglycine [extracellular space] + MNXM3 [cytosol_5] + H2O [cytosol_5] => MNXM1 [cytosol_5] + MNXM9 [cytosol_5] + MNXM40333 [cytosol_5] + MNXM1092540 [cytosol_5]
   Genes: HLX47_RS00625

5761. MNXR154539_e5
   Ala-His [extracellular space] + MNXM3 [cytosol_5] + H2O [cytosol_5] => MNXM1 [cytosol_5] + MNXM9 [cytosol_5] + MNXM40333 [cytosol_5] + MNXM1092538 [cytosol_5]
   Genes: HLX47_RS00625

5762. MNXR154541_e5
   Ala-Leu [extracellular space] + MNXM3 [cytosol_5] + H2O [cytosol_5] => MNXM1 [cytosol_5] + MNXM9 [cytosol_5] + MNXM40333 [cytosol_5] + MNXM1092539 [cytosol_5]
   Genes: HLX47_RS00625

5763. MNXR154547_e5
   Ala-L-Thr-L [extracellular space] + MNXM3 [cytosol_5] + H2O [cytosol_5] => MNXM1 [cytosol_5] + MNXM9 [cytosol_5] + MNXM40333 [cytosol_5] + MNXM1092536 [cytosol_5]
   Genes: HLX47_RS00625

5764. MNXR96656_e5
   Cys Gly [extracellular space] + MNXM3 [cytosol_5] + H2O [cytosol_5] => MNXM1 [cytosol_5] + MNXM9 [cytosol_5] + MNXM40333 [cytosol_5] + MNXM683 [cytosol_5]

5765. MNXR96706_e5
   Choline sulfate [extracellular space] + MNXM3 [cytosol_5] + H2O [cytosol_5] => MNXM1 [cytosol_5] + MNXM9 [cytosol_5] + MNXM40333 [cytosol_5] + MNXM1547 [cytosol_5]
   Genes: HLX47_RS04950 and HLX47_RS04935 and HLX47_RS04945 and HLX47_RS04940

5766. MNXR97467_e5
   Ala L asp L [extracellular space] + MNXM3 [cytosol_5] + H2O [cytosol_5] => MNXM1 [cytosol_5] + MNXM9 [cytosol_5] + MNXM40333 [cytosol_5] + MNXM40494 [cytosol_5]
   Genes: HLX47_RS00625

5767. MNXR97468_e5
   Gly glu L C7H11N2O5 [extracellular space] + MNXM3 [cytosol_5] + H2O [cytosol_5] => MNXM1 [cytosol_5] + MNXM9 [cytosol_5] + MNXM40333 [cytosol_5] + MNXM8667 [cytosol_5]
   Genes: HLX47_RS00625

5768. MNXR97470_e5
   Met L ala L C8H16N2O3S [extracellular space] + MNXM3 [cytosol_5] + H2O [cytosol_5] => MNXM1 [cytosol_5] + MNXM9 [cytosol_5] + MNXM40333 [cytosol_5] + MNXM8868 [cytosol_5]
   Genes: HLX47_RS00625

5769. MNXR152138_e5
   Gly asp L C6H9N2O5 [extracellular space] + MNXM3 [cytosol_5] + H2O [cytosol_5] => MNXM1 [cytosol_5] + MNXM9 [cytosol_5] + MNXM40333 [cytosol_5] + MNXM731368 [cytosol_5]
   Genes: HLX47_RS00625

5770. MNXR97472_e5
   Gly pro L C7H12N2O3 [extracellular space] + MNXM3 [cytosol_5] + H2O [cytosol_5] => MNXM1 [cytosol_5] + MNXM9 [cytosol_5] + MNXM40333 [cytosol_5] + MNXM8670 [cytosol_5]
   Genes: HLX47_RS00625

5771. MNXR97474_e5
   Ala L glu L C8H13N2O5 [extracellular space] + MNXM3 [cytosol_5] + H2O [cytosol_5] => MNXM1 [cytosol_5] + MNXM9 [cytosol_5] + MNXM40333 [cytosol_5] + MNXM8263 [cytosol_5]
   Genes: HLX47_RS00625

5772. MNXR97479_e5
   Gly asn L C6H11N3O4 [extracellular space] + MNXM3 [cytosol_5] + H2O [cytosol_5] => MNXM1 [cytosol_5] + MNXM9 [cytosol_5] + MNXM40333 [cytosol_5] + MNXM8664 [cytosol_5]
   Genes: HLX47_RS00625

5773. MNXR153396_e5
   Deoxyribose [extracellular space] + MNXM3 [cytosol_5] + H2O [cytosol_5] => MNXM1 [cytosol_5] + MNXM9 [cytosol_5] + MNXM40333 [cytosol_5] + MNXM731178 [cytosol_5]
   Genes: HLX47_RS01975 and HLX47_RS01960 and HLX47_RS01970 and HLX47_RS01965

5774. MNXR99149_e5
   H+ [extracellular space] + Tetradecenoate (n-C14:1) [extracellular space] + MNXM3 [cytosol_5] + MNXM727276 [cytosol_5] => MNXM1 [cytosol_5] + MNXM11 [cytosol_5] + MNXM728294 [cytosol_5] + MNXM2290 [cytosol_5]

5775. MNXR191014_e5
   H+ [extracellular space] + Hexadecenoate (n-C16:1) [extracellular space] + MNXM3 [cytosol_5] + MNXM727276 [cytosol_5] => MNXM1 [cytosol_5] + MNXM11 [cytosol_5] + MNXM728294 [cytosol_5] + MNXM1106135 [cytosol_5]

5776. MNXR99542_e5
   MNXM3 [cytosol_5] + H2O [cytosol_5] + MNXM883 [cytosol_5] => Enterochelin [extracellular space] + MNXM1 [cytosol_5] + MNXM9 [cytosol_5] + MNXM40333 [cytosol_5]

5777. MNXR99546_e5
   Fe-enterobactin [extracellular space] + MNXM3 [cytosol_5] + H2O [cytosol_5] => MNXM1 [cytosol_5] + MNXM9 [cytosol_5] + MNXM40333 [cytosol_5] + MNXM730707 [cytosol_5]

5778. MNXR99873_e5
   Sn-Glycero-3-phosphocholine [extracellular space] + MNXM3 [cytosol_5] + H2O [cytosol_5] => MNXM1 [cytosol_5] + MNXM9 [cytosol_5] + MNXM40333 [cytosol_5] + MNXM367 [cytosol_5]
   Genes: HLX47_RS12810 or (HLX47_RS12820 and HLX47_RS12810)

5779. MNXR153695_e5
   Sn-Glycero-3-phosphoethanolamine [extracellular space] + MNXM3 [cytosol_5] + H2O [cytosol_5] => MNXM1 [cytosol_5] + MNXM9 [cytosol_5] + MNXM40333 [cytosol_5] + MNXM1106082 [cytosol_5]
   Genes: HLX47_RS12810 or (HLX47_RS12820 and HLX47_RS12810)

5780. MNXR99885_e5
   Glycerophosphoglycerol [extracellular space] + MNXM3 [cytosol_5] + H2O [cytosol_5] => MNXM1 [cytosol_5] + MNXM9 [cytosol_5] + MNXM40333 [cytosol_5] + MNXM1106891 [cytosol_5]
   Genes: HLX47_RS12810 or (HLX47_RS12820 and HLX47_RS12810)

5781. MNXR99887_e5
   Sn-Glycero-3-phospho-1-inositol [extracellular space] + MNXM3 [cytosol_5] + H2O [cytosol_5] => MNXM1 [cytosol_5] + MNXM9 [cytosol_5] + MNXM40333 [cytosol_5] + MNXM1517 [cytosol_5]
   Genes: HLX47_RS12810 or (HLX47_RS12820 and HLX47_RS12810)

5782. MNXR100236_e5
   D-Glucose [extracellular space] + MNXM3 [cytosol_5] + H2O [cytosol_5] => MNXM1 [cytosol_5] + MNXM9 [cytosol_5] + MNXM40333 [cytosol_5] + MNXM1137670 [cytosol_5]
   Genes: HLX47_RS12810

5783. MNXR157862_e5
   Gly-Cys [extracellular space] + MNXM3 [cytosol_5] + H2O [cytosol_5] => MNXM9 [cytosol_5] + MNXM40333 [cytosol_5] + MNXM1093058 [cytosol_5]
   Genes: HLX47_RS00625

5784. MNXR157865_e5
   Gly-Gln [extracellular space] + MNXM3 [cytosol_5] + H2O [cytosol_5] => MNXM1 [cytosol_5] + MNXM9 [cytosol_5] + MNXM40333 [cytosol_5] + MNXM1093059 [cytosol_5]
   Genes: HLX47_RS00625

5785. MNXR157867_e5
   Glycine-glycine-glutamine tripeptide [extracellular space] + MNXM3 [cytosol_5] + H2O [cytosol_5] => MNXM1 [cytosol_5] + MNXM9 [cytosol_5] + MNXM40333 [cytosol_5] + MNXM1093069 [cytosol_5]
   Genes: HLX47_RS00625

5786. MNXR157873_e5
   Gly-Leu [extracellular space] + MNXM3 [cytosol_5] + H2O [cytosol_5] => MNXM9 [cytosol_5] + MNXM40333 [cytosol_5] + MNXM1093060 [cytosol_5]
   Genes: HLX47_RS00625

5787. MNXR157879_e5
   Gly-Met [extracellular space] + MNXM3 [cytosol_5] + H2O [cytosol_5] => MNXM1 [cytosol_5] + MNXM9 [cytosol_5] + MNXM40333 [cytosol_5] + MNXM1093061 [cytosol_5]
   Genes: HLX47_RS00625

5788. MNXR157883_e5
   Gly-Phe [extracellular space] + MNXM3 [cytosol_5] + H2O [cytosol_5] => MNXM9 [cytosol_5] + MNXM40333 [cytosol_5] + MNXM1093062 [cytosol_5]
   Genes: HLX47_RS00625

5789. MNXR157889_e5
   Gly-Tyr [extracellular space] + MNXM3 [cytosol_5] + H2O [cytosol_5] => MNXM9 [cytosol_5] + MNXM40333 [cytosol_5] + MNXM1093063 [cytosol_5]
   Genes: HLX47_RS00625

5790. MNXR191809_e8
   L-alanine-D-glutamate-meso-2,6-diaminoheptanedioate [extracellular space] + H2O [cytosol_8] + MNXM3 [cytosol_8] => MNXM1 [cytosol_8] + MNXM9 [cytosol_8] + MNXM1107671 [cytosol_8] + MNXM40333 [cytosol_8]
   Genes: HLX50_03920 or HLX50_04295 or HLX50_04300 or HLX50_04305 or HLX50_04310 or HLX50_08505 or (HLX50_01625 and HLX50_04305)

5791. MNXR95050_e8
   L-alanine-D-glutamate-meso-2,6-diaminoheptanedioate-D-alanine [extracellular space] + H2O [cytosol_8] + MNXM3 [cytosol_8] => MNXM1 [cytosol_8] + MNXM9 [cytosol_8] + MNXM40333 [cytosol_8] + MNXM59271 [cytosol_8]
   Genes: HLX50_03920 or HLX50_04295 or HLX50_04300 or HLX50_04305 or HLX50_04310 or HLX50_08505 or (HLX50_01625 and HLX50_04305)

5792. MNXR154054_e8
   MNXM792 [extracellular space] + H2O [cytosol_8] + MNXM3 [cytosol_8] => MNXM1 [cytosol_8] + MNXM9 [cytosol_8] + MNXM40333 [cytosol_8] + MNXM792 [cytosol_8]
   Genes: HLX50_01030 and HLX50_01035 and HLX50_01040 and HLX50_01045 and HLX50_01050

5793. MNXR95425_e8
   H2O [cytosol_8] + MNXM3 [cytosol_8] + MNXM664 [cytosol_8] => R Acetoin [extracellular space] + MNXM1 [cytosol_8] + MNXM9 [cytosol_8] + MNXM40333 [cytosol_8]
   Genes: HLX50_09190 and HLX50_22605

5794. MNXR95498_e8
   2-Aminoethylphosphonate [extracellular space] + H2O [cytosol_8] + MNXM3 [cytosol_8] => MNXM1 [cytosol_8] + MNXM9 [cytosol_8] + MNXM40333 [cytosol_8] + MNXM1692 [cytosol_8]
   Genes: HLX50_15080 or (HLX50_09955 and HLX50_09960 and HLX50_09965)

5795. MNXR190642_e8
   D-Alanyl-D-alanine [extracellular space] + H2O [cytosol_8] + MNXM3 [cytosol_8] => MNXM1 [cytosol_8] + MNXM9 [cytosol_8] + MNXM40333 [cytosol_8] + MNXM1104679 [cytosol_8]
   Genes: HLX50_03920 or HLX50_08500 or HLX50_08505 or (HLX50_03920 and HLX50_08500) or (HLX50_01620 and HLX50_08500 and HLX50_08505)

5796. MNXR154531_e8
   Ala-Gln [extracellular space] + H2O [cytosol_8] + MNXM3 [cytosol_8] => MNXM1 [cytosol_8] + MNXM9 [cytosol_8] + MNXM40333 [cytosol_8] + MNXM1092537 [cytosol_8]
   Genes: HLX50_15625

5797. MNXR174968_e8
   L-alanine-L-glutamate [extracellular space] + H2O [cytosol_8] + MNXM3 [cytosol_8] => MNXM1 [cytosol_8] + MNXM9 [cytosol_8] + MNXM40333 [cytosol_8] + MNXM4026 [cytosol_8]
   Genes: HLX50_01620 and HLX50_08500 and HLX50_08505

5798. MNXR154534_e8
   L-alanylglycine [extracellular space] + H2O [cytosol_8] + MNXM3 [cytosol_8] => MNXM1 [cytosol_8] + MNXM9 [cytosol_8] + MNXM40333 [cytosol_8] + MNXM1092540 [cytosol_8]
   Genes: HLX50_15625

5799. MNXR154537_e8
   L alaninylhistidine [extracellular space] + H2O [cytosol_8] + MNXM3 [cytosol_8] => MNXM1 [cytosol_8] + MNXM9 [cytosol_8] + MNXM40333 [cytosol_8] + MNXM1092541 [cytosol_8]
   Genes: HLX50_01620 and HLX50_08500 and HLX50_08505

5800. MNXR154539_e8
   Ala-His [extracellular space] + H2O [cytosol_8] + MNXM3 [cytosol_8] => MNXM1 [cytosol_8] + MNXM9 [cytosol_8] + MNXM40333 [cytosol_8] + MNXM1092538 [cytosol_8]
   Genes: HLX50_15625

5801. MNXR154540_e8
   L alaninylleucine [extracellular space] + H2O [cytosol_8] + MNXM3 [cytosol_8] => MNXM1 [cytosol_8] + MNXM9 [cytosol_8] + MNXM40333 [cytosol_8] + MNXM1092542 [cytosol_8]
   Genes: HLX50_01620 and HLX50_08500 and HLX50_08505

5802. MNXR154541_e8
   Ala-Leu [extracellular space] + H2O [cytosol_8] + MNXM3 [cytosol_8] => MNXM1 [cytosol_8] + MNXM9 [cytosol_8] + MNXM40333 [cytosol_8] + MNXM1092539 [cytosol_8]
   Genes: HLX50_15625

5803. MNXR154545_e8
   L alaninylthreonine [extracellular space] + H2O [cytosol_8] + MNXM3 [cytosol_8] => MNXM1 [cytosol_8] + MNXM9 [cytosol_8] + MNXM40333 [cytosol_8] + MNXM1092543 [cytosol_8]
   Genes: HLX50_01620 and HLX50_08500 and HLX50_08505

5804. MNXR154547_e8
   Ala-L-Thr-L [extracellular space] + H2O [cytosol_8] + MNXM3 [cytosol_8] => MNXM1 [cytosol_8] + MNXM9 [cytosol_8] + MNXM40333 [cytosol_8] + MNXM1092536 [cytosol_8]
   Genes: HLX50_15625

5805. MNXR154548_e8
   L alaninyltryptophan [extracellular space] + H2O [cytosol_8] + MNXM3 [cytosol_8] => MNXM1 [cytosol_8] + MNXM9 [cytosol_8] + MNXM40333 [cytosol_8] + MNXM1092544 [cytosol_8]
   Genes: HLX50_01620 and HLX50_08500 and HLX50_08505

5806. MNXR96656_e8
   Cys Gly [extracellular space] + H2O [cytosol_8] + MNXM3 [cytosol_8] => MNXM1 [cytosol_8] + MNXM9 [cytosol_8] + MNXM40333 [cytosol_8] + MNXM683 [cytosol_8]
   Genes: HLX50_08505 or (HLX50_01620 and HLX50_08500 and HLX50_08505)

5807. MNXR155313_e8
   H2O [cytosol_8] + MNXM3 [cytosol_8] + MNXM736341 [cytosol_8] => Chloramphenicol [extracellular space] + MNXM1 [cytosol_8] + MNXM9 [cytosol_8] + MNXM40333 [cytosol_8]
   Genes: HLX50_18990 and HLX50_18995 and HLX50_19000

5808. Chloramphenicol transport via diffusion  periplasm to cytosol
   Chloramphenicol [extracellular space] => Chloramphenicol [c 13]
   Genes: none (spontaneous)

5809. MNXR96808_e2
   Chloramphenicol [extracellular space] => MNXM736341 [cytosol_2]

5810. MNXR155313_e2
   H2O [cytosol_2] + MNXM3 [cytosol_2] + MNXM736341 [cytosol_2] => Chloramphenicol [extracellular space] + MNXM1 [cytosol_2] + MNXM40333 [cytosol_2] + MNXM9 [cytosol_2]
   Genes: HLX44_RS11675

5811. MNXR96808_e9
   Chloramphenicol [extracellular space] => MNXM736341 [cytosol_9]
   Genes: HLX52_05035

5812. MNXR96808_e6
   Chloramphenicol [extracellular space] => MNXM736341 [cytosol_6]

5813. MNXR96808_e8
   Chloramphenicol [extracellular space] => MNXM736341 [cytosol_8]

5814. MNXR96808_e14
   Chloramphenicol [extracellular space] => MNXM736341 [cytosol_14]

5815. MNXR97467_e8
   Ala L asp L [extracellular space] + H2O [cytosol_8] + MNXM3 [cytosol_8] => MNXM1 [cytosol_8] + MNXM9 [cytosol_8] + MNXM40333 [cytosol_8] + MNXM40494 [cytosol_8]
   Genes: HLX50_01620 or HLX50_15625

5816. MNXR97468_e8
   Gly glu L C7H11N2O5 [extracellular space] + H2O [cytosol_8] + MNXM3 [cytosol_8] => MNXM1 [cytosol_8] + MNXM9 [cytosol_8] + MNXM40333 [cytosol_8] + MNXM8667 [cytosol_8]
   Genes: HLX50_01620 or HLX50_15625

5817. MNXR97470_e8
   Met L ala L C8H16N2O3S [extracellular space] + H2O [cytosol_8] + MNXM3 [cytosol_8] => MNXM1 [cytosol_8] + MNXM9 [cytosol_8] + MNXM40333 [cytosol_8] + MNXM8868 [cytosol_8]
   Genes: HLX50_01620 or HLX50_15625

5818. MNXR152138_e8
   Gly asp L C6H9N2O5 [extracellular space] + H2O [cytosol_8] + MNXM3 [cytosol_8] => MNXM1 [cytosol_8] + MNXM9 [cytosol_8] + MNXM40333 [cytosol_8] + MNXM731368 [cytosol_8]
   Genes: HLX50_01620 or HLX50_15625

5819. MNXR97472_e8
   Gly pro L C7H12N2O3 [extracellular space] + H2O [cytosol_8] + MNXM3 [cytosol_8] => MNXM1 [cytosol_8] + MNXM9 [cytosol_8] + MNXM40333 [cytosol_8] + MNXM8670 [cytosol_8]
   Genes: HLX50_01620 or HLX50_15625

5820. MNXR97474_e8
   Ala L glu L C8H13N2O5 [extracellular space] + H2O [cytosol_8] + MNXM3 [cytosol_8] => MNXM1 [cytosol_8] + MNXM9 [cytosol_8] + MNXM40333 [cytosol_8] + MNXM8263 [cytosol_8]
   Genes: HLX50_01620 or HLX50_15625

5821. MNXR97479_e8
   Gly asn L C6H11N3O4 [extracellular space] + H2O [cytosol_8] + MNXM3 [cytosol_8] => MNXM1 [cytosol_8] + MNXM9 [cytosol_8] + MNXM40333 [cytosol_8] + MNXM8664 [cytosol_8]
   Genes: HLX50_01620 or HLX50_15625

5822. MNXR155840_e8
   D-Lysine [extracellular space] + H2O [cytosol_8] + MNXM3 [cytosol_8] => MNXM1 [cytosol_8] + MNXM9 [cytosol_8] + MNXM40333 [cytosol_8] + MNXM1104802 [cytosol_8]
   Genes: HLX50_16305 or (HLX50_21215 and HLX50_21220) or (HLX50_21205 and HLX50_21210 and HLX50_21215 and HLX50_21220)

5823. MNXR156004_e8
   D-Ornithine [extracellular space] + H2O [cytosol_8] + MNXM3 [cytosol_8] => MNXM1 [cytosol_8] + MNXM9 [cytosol_8] + MNXM40333 [cytosol_8] + MNXM1148 [cytosol_8]
   Genes: HLX50_21215 and HLX50_21220

5824. MNXR101950_e14_r
   MNXM729302 [cytosol_14] => Ammonium [extracellular space]
   Genes: none (spontaneous)

5825. MNXR192409_c8_r
   Arsenite-e0 [extracellular space] => MNXM739272 [cytosol_8]
   Genes: HLX50_02800 or HLX50_12750

5826. MNXR192409_c8
   MNXM739272 [cytosol_8] => Arsenite-e0 [extracellular space]
   Genes: HLX50_02800 or HLX50_12750

5827. MNXR192409_c12_r
   Arsenite-e0 [extracellular space] => MNXM739272 [cytosol_12]

5828. MNXR192409_c12
   MNXM739272 [cytosol_12] => Arsenite-e0 [extracellular space]

5829. MNXR192409_c14_r
   Arsenite-e0 [extracellular space] => MNXM739272 [cytosol_14]
   Genes: HLV39_RS01350 or HLV39_RS00345

5830. MNXR192409_c14
   MNXM739272 [cytosol_14] => Arsenite-e0 [extracellular space]
   Genes: HLV39_RS01350 or HLV39_RS00345

5831. MNXR192409_c4_r
   Arsenite-e0 [extracellular space] => MNXM739272 [cytosol_4]
   Genes: HLX46_RS06960

5832. MNXR192409_c4
   MNXM739272 [cytosol_4] => Arsenite-e0 [extracellular space]
   Genes: HLX46_RS06960

5833. MNXR192409_c11_r
   Arsenite-e0 [extracellular space] => MNXM739272 [cytosol_11]
   Genes: HRD57_10035

5834. MNXR192409_c11
   MNXM739272 [cytosol_11] => Arsenite-e0 [extracellular space]
   Genes: HRD57_10035

5835. MNXR192407_c11
   H2O [cytosol_11] + MNXM3 [cytosol_11] + MNXM739272 [cytosol_11] => Arsenite-e0 [extracellular space] + MNXM1 [cytosol_11] + MNXM40333 [cytosol_11] + MNXM9 [cytosol_11]

5836. MNXR124004_c14
   H+ [extracellular space] + MNXM739272 [cytosol_14] => Arsenite-e0 [extracellular space] + MNXM1 [cytosol_14]
   Genes: HLV39_RS00345

5837. MNXR99620_e5
   MNXM39 [cytosol_5] => Formate [extracellular space]
   Genes: HLX47_RS04275

5838. export_MNXM39_5
   MNXM39 [cytosol_5] => Formate [extracellular space]

5839. MNXR146497_e5
   Sucrose [extracellular space] + MNXM73 [cytosol_5] => MNXM23 [cytosol_5] + MNXM725918 [cytosol_5]
   Genes: HLX47_RS04650 and HLX47_RS10145 and HLX47_RS10150

5840. MNXR188886_c5
   H+ [extracellular space] + Sucrose [extracellular space] => MNXM1 [cytosol_5] + MNXM1104180 [cytosol_5]
   Genes: HLX47_RS05395

5841. MNXR188886_e12
   H+ [extracellular space] + Sucrose [extracellular space] => MNXM1 [cytosol_12] + MNXM1104180 [cytosol_12]
   Genes: HLV32_RS04590

5842. MNXR146497_e12
   Sucrose [extracellular space] + MNXM73 [cytosol_12] => MNXM23 [cytosol_12] + MNXM725918 [cytosol_12]
   Genes: HLV32_RS02085 or HLV32_RS11670 or (HLV32_RS11670 and HLV32_RS11675) or (HLV32_RS09250 and HLV32_RS11670 and HLV32_RS11675)

5843. MNXR188884_e14
   Sucrose [extracellular space] + H2O [cytosol_14] + MNXM3 [cytosol_14] => MNXM1 [cytosol_14] + MNXM9 [cytosol_14] + MNXM40333 [cytosol_14] + MNXM1104180 [cytosol_14]
   Genes: HLV39_RS06285

5844. MNXR188886_e11
   H+ [extracellular space] + Sucrose [extracellular space] => MNXM1 [cytosol_11] + MNXM1104180 [cytosol_11]
   Genes: HRD57_08485

5845. MNXR188886_e3
   H+ [extracellular space] + Sucrose [extracellular space] => MNXM1 [cytosol_3] + MNXM1104180 [cytosol_3]
   Genes: HLX45_14125

5846. MNXR146497_e3
   Sucrose [extracellular space] + MNXM73 [cytosol_3] => MNXM23 [cytosol_3] + MNXM725918 [cytosol_3]
   Genes: HLX45_02255 or HLX45_15795 or (HLX45_10565 and HLX45_15795) or (HLX45_10705 and HLX45_10710) or (HLX45_10565 and HLX45_10705 and HLX45_10710)

5847. MNXR100309_c5
   H+ [extracellular space] + Glycerol 3-phosphate [extracellular space] => MNXM1 [cytosol_5] + MNXM66 [cytosol_5]
   Genes: HLX47_RS06785

5848. MNXR100320_e14
   Glycerol 3-phosphate [extracellular space] + H2O [cytosol_14] + MNXM3 [cytosol_14] => MNXM1 [cytosol_14] + MNXM9 [cytosol_14] + MNXM40333 [cytosol_14] + MNXM66 [cytosol_14]
   Genes: HLV39_RS06285

5849. MNXR100320_e4
   Glycerol 3-phosphate [extracellular space] + H2O [cytosol_4] + MNXM3 [cytosol_4] => MNXM1 [cytosol_4] + MNXM9 [cytosol_4] + MNXM40333 [cytosol_4] + MNXM66 [cytosol_4]
   Genes: HLX46_RS09020 and HLX46_RS09425

5850. MNXR100309_e3
   H+ [extracellular space] + Glycerol 3-phosphate [extracellular space] => MNXM1 [cytosol_3] + MNXM66 [cytosol_3]
   Genes: HLX45_00660

5851. MNXR100320_e3
   Glycerol 3-phosphate [extracellular space] + H2O [cytosol_3] + MNXM3 [cytosol_3] => MNXM1 [cytosol_3] + MNXM9 [cytosol_3] + MNXM40333 [cytosol_3] + MNXM66 [cytosol_3]
   Genes: HLX45_10230 or (HLX45_10225 and HLX45_10230 and HLX45_10235)

5852. MNXR101956_e5
   H+ [extracellular space] + MNXM731950 [cytosol_5] => Nickel [extracellular space] + MNXM1 [cytosol_5]
   Genes: HLX47_RS09270

5853. MNXR101955_c9
   H2O [cytosol_9] + MNXM3 [cytosol_9] + MNXM731950 [cytosol_9] => Nickel [extracellular space] + MNXM1 [cytosol_9] + MNXM9 [cytosol_9] + MNXM40333 [cytosol_9]

5854. MNXR101956_c2
   2 H+ [extracellular space] + MNXM731950 [cytosol_2] => Nickel [extracellular space] + 2 MNXM1 [cytosol_2]
   Genes: HLX44_RS00525 or HLX44_RS05345 or HLX44_RS11390 or HLX44_RS13765

5855. MNXR101956_c7
   2 H+ [extracellular space] + MNXM731950 [cytosol_7] => Nickel [extracellular space] + 2 MNXM1 [cytosol_7]
   Genes: HLX49_RS04480 or HLX49_RS07165 or HLX49_RS13735

5856. MNXR101955_c10
   H2O [cytosol_10] + MNXM3 [cytosol_10] + MNXM731950 [cytosol_10] => Nickel [extracellular space] + MNXM1 [cytosol_10] + MNXM40333 [cytosol_10] + MNXM9 [cytosol_10]
   Genes: HLX51_06135 or HLX51_08570 or HLX51_08935